Gut microbiome atlas model msp_0104: Folate biosynthesis
Organism: Emergencia timonensis (metagenomic species pangenome msp_0104)
10 reactions.
The model file names no subsystems; reactions are grouped by the subsystem or pathway that their identifiers have in BiGG, VMH, KEGG or MetaCyc, so a group may be only a fragment of its pathway.

reaction | equation | compartment | EC | gene rule | PMID
rxn00302: GTP 7,8-8,9-dihydrolase | H2O + GTP -> Formamidopyrimidine nucleoside triphosphate | cytosol | 3.5.4.16 | - | -
rxn03419: Formamidopyrimidine nucleoside triphosphate 7,8-8,9-dihydrolase | H2O + Formamidopyrimidine nucleoside triphosphate <-> Formate + H+ + 2,5-Diaminopyrimidine nucleoside triphosphate | cytosol | 3.5.4.16 | - | -
rxn03421: GTP 7,8-8,9-dihydrolase | 2,5-Diaminopyrimidine nucleoside triphosphate <-> 2,5-Diamino-6-(5'-triphosphoryl-3',4'-trihydroxy-2'-oxopentyl)- amino-4-oxopyrimidine | cytosol | 3.5.4.16, 6.-.-.- | - | -
rxn03174: 2-Amino-4-hydroxy-6-(erythro-1,2,3-trihydroxypropyl) | 2,5-Diamino-6-(5'-triphosphoryl-3',4'-trihydroxy-2'-oxopentyl)- amino-4-oxopyrimidine -> H2O + 7,8-Dihydroneopterin 3'-triphosphate | cytosol | 3.5.4.16 | - | -
rxn02986: 2-Amino-4-hydroxy-6-(erythro-1,2,3-trihydroxypropyl) | 7,8-Dihydroneopterin 3'-triphosphate <-> H+ + Triphosphate + 6-Pyruvoyltetrahydropterin | cytosol | 4.2.3.12 | - | -
rxn03167: 2-Amino-4-hydroxy-6-(erythro-1,2,3-trihydroxypropyl) | 3 H2O + 7,8-Dihydroneopterin 3'-triphosphate -> 3 Phosphate + 3 H+ + Dihydroneopterin | cytosol | 3.1.3.1 | - | -
rxn00689: Tetrahydrofolate:L-glutamate gamma-ligase (ADP-forming) | ATP + L-Glutamate + Tetrahydrofolate -> ADP + Phosphate + H+ + THF-L-glutamate | cytosol | 6.3.2.17 | - | -
rxn02200: 2-Amino-4-hydroxy-6-hydroxymethyl-7,8-dihydropteridine:4- | ABEE + 6-hydroxymethyl dihydropterin -> H2O + Dihydropteroate | cytosol | 2.5.1.15 | - | -
rxn01603: 7,8-dihydropteroate:L-glutamate ligase (ADP-forming) | ATP + L-Glutamate + Dihydropteroate -> ADP + Phosphate + H+ + Dihydrofolate | cytosol | 6.3.2.12, 6.3.2.17 | - | -
rxn02201: 2-Amino-4-hydroxy-6-hydroxymethyl-7,8-dihydropteridine- | ABEE + 2-Amino-4-hydroxy-6-hydroxymethyl-7-8-dihydropteridinediphosphate -> PPi + Dihydropteroate | cytosol | 2.5.1.15 | - | -